AGORA2 Helicobacter pylori GAM83Bi: Terpenoid backbone biosynthesis
Organism: Helicobacter pylori GAM83Bi
14 reactions and 9 genes.
Reactions are grouped by the subsystem they have in other AGORA2 strains.

- Glyceraldehyde 3-phosphate + H+ + Pyruvate -> CO2 + 1-deoxy-D-xylulose 5-phosphate in the cytoplasm. 1-deoxy-D-xylulose 5-phosphate synthase (EC 4.1.3.37), encoded by 1159055.3.558.peg.
- 1-deoxy-D-xylulose 5-phosphate + H+ + NADPH <-> 2-C-methyl-D-erythritol 4-phosphate + NADP+ in the cytoplasm. 1-deoxy-D-xylulose reductoisomerase, reversible (EC 1.1.1.267), encoded by HMPREF1427_RS04645 or WP_001965175.1.
- 2-C-methyl-D-erythritol 4-phosphate + CTP + H+ -> 4-(cytidine 5-diphospho)-2-C-methyl-D-erythritol + Diphosphate in the cytoplasm. 2-C-methyl-D-erythritol 4-phosphate cytidylyltransferase (EC 2.7.7.60), encoded by HMPREF1427_RS02690.
- 4-(cytidine 5-diphospho)-2-C-methyl-D-erythritol + ATP -> 2-phospho-4-(cytidine 5-diphospho)-2-C-methyl-D-erythritol + ADP + H+ in the cytoplasm. 4-(cytidine 5-diphospho)-2-C-methyl-D-erythritol kinase (EC 2.7.1.148), encoded by HMPREF1427_RS08975.
- 2-phospho-4-(cytidine 5-diphospho)-2-C-methyl-D-erythritol -> 2-C-methyl-D-erythritol 2,4-cyclodiphosphate + CMP in the cytoplasm. 2-C-methyl-D-erythritol 2,4-cyclodiphosphate synthase (EC 4.6.1.12), encoded by HMPREF1427_RS02690.
- 2-C-methyl-D-erythritol 2,4-cyclodiphosphate + NADH -> 1-hydroxy-2-methyl-2-(E)-butenyl 4-diphosphate + H2O + NAD+ in the cytoplasm. 2C-methyl-D-erythritol 2,4 cyclodiphosphate dehydratase (EC 1.17.7.1), encoded by HMPREF1427_RS07280.
- 1-hydroxy-2-methyl-2-(E)-butenyl 4-diphosphate + H+ + NADH -> Dimethylallyl diphosphate + H2O + NAD+ in the cytoplasm. 1-hydroxy-2-methyl-2-(E)-butenyl 4-diphosphate reductase (dmpp) (EC 1.17.1.2), encoded by WP_000403563.1 or HMPREF1427_RS05925.
- 1-hydroxy-2-methyl-2-(E)-butenyl 4-diphosphate + H+ + NADPH <-> Dimethylallyl diphosphate + H2O + NADP+ in the cytoplasm. 4-hydroxy-3-methylbut-2-enyl diphosphate reductase (NADP), reversible (EC 1.17.1.2), encoded by HMPREF1427_RS05925 or WP_000403563.1.
- Dimethylallyl diphosphate + Leachianone G <-> Diphosphate + Sophoraflavanone G in the cytoplasm. dimethylallyl-diphosphate:leachianone-G 2-dimethylallyltransferase, encoded by HMPREF1427_RS03465.
- 1-hydroxy-2-methyl-2-(E)-butenyl 4-diphosphate + H+ + NADH -> H2O + Isopentenyl diphosphate + NAD+ in the cytoplasm. 1-hydroxy-2-methyl-2-(E)-butenyl 4-diphosphate reductase (ipdp) (EC 1.17.1.2), encoded by HMPREF1427_RS05925 or WP_000403563.1.
- all-trans-Heptaprenyl diphosphate + Isopentenyl diphosphate -> all-trans-Octaprenyl diphosphate + Diphosphate in the cytoplasm. all-trans-Heptaprenyltransferase (EC 2.5.1.90), no gene assigned.
- all-trans-Hexaprenyl diphosphate + Isopentenyl diphosphate -> all-trans-Heptaprenyl diphosphate + Diphosphate in the cytoplasm. trans-hexaprenyltranstransferase (EC 2.5.1.30), no gene assigned.
- Farnesyl diphosphate + 3 Isopentenyl diphosphate -> all-trans-Hexaprenyl diphosphate + 3 Diphosphate in the cytoplasm. Hexaprenyl-pyrophosphate-synthase (EC 2.5.1.83), no gene assigned.
- 1-hydroxy-2-methyl-2-(E)-butenyl 4-diphosphate + H+ + NADPH -> H2O + Isopentenyl diphosphate + NADP+ in the cytoplasm. isopentenyl-diphosphateNAD(P)+ oxidoreductase (EC 1.17.1.2), encoded by HMPREF1427_RS05925 or WP_000403563.1.

Genes: HMPREF1427_RS08975, WP_000403563.1, HMPREF1427_RS05925, HMPREF1427_RS04645, WP_001965175.1, 1159055.3.558.peg, HMPREF1427_RS03465, HMPREF1427_RS07280, HMPREF1427_RS02690